One subsystem of Path2Models BMID000000141643, a genome-scale metabolic model of Mycobacterium bovis (strain BCG / Tokyo 172 / ATCC 35737 / TMC 1019): 3 reactions and 7 genes.
The model assigns no subsystems; reactions are grouped by the KEGG pathway of their KEGG reaction, so a group may be only a fragment of its pathway. Arrows are two-way because the pipeline did not curate directions.

1. retinol:NAD+ oxidoreductase, EC 1.1.1.1, 1.1.1.105
   H(+) + NADH(2-) + retinal ⇌ all-trans-retinol + NAD(+)  (intracellular)
   Genes: JTY_0168 or JTY_0783 or JTY_1557 or JTY_1882 or JTY_3106

2. retinol: NADP+ oxidoreductase, EC 1.1.1.-, 1.1.1.105, 1.1.1.300
   H(+) + retinal + NADPH ⇌ all-trans-retinol + NADP(+)  (intracellular)
   Genes: JTY_0168 or JTY_0783 or JTY_1557 or JTY_1882 or JTY_3106

3. retinyl-palmitate palmitohydrolase, EC 3.1.1.-, 3.1.1.1, 3.1.1.13, 3.1.1.21, 3.1.1.3, 3.1.1.64
   H2O + all-trans-retinyl palmitate ⇌ H(+) + palmitate + all-trans-retinol  (intracellular)
   Genes: MetaCyc_GHDN_2081_MONOMER or MetaCyc_GHDN_2526_MONOMER

Genes: JTY_0168, JTY_0783, JTY_1557, JTY_1882, JTY_3106, MetaCyc_GHDN_2081_MONOMER, MetaCyc_GHDN_2526_MONOMER

Subsystem: Retinol metabolism